Pathway: Degradation of flavonoids - Yersinia pseudotuberculosis PA3606
KEGG pathway ypf00946
Organism: Yersinia pseudotuberculosis PA3606 (Prokaryotes > Bacteria > Enterobacteria > Yersinia)
The steps and any description are KEGG's general ones. This genome's genes are matched to them by orthology.
Class: Metabolism > Biosynthesis of other secondary metabolites

Flavonoids are polyphenolic compounds with the C6-C3-C6 skeleton structure. Natural flavonoids, including their O-glycoside and C-glycoside forms, are synthesized as plant secondary metabolites and thus ubiquitously found in foods of plant origin. Because of the potential health benefits of dietary flavonoids, there has been much interest in characterizing the involvement of gut microbiome and identifying key metabolites and their interactions. For example, equol metabolized from soy products is known to have estrogenic activity.

Reactions
Daidzin => Daidzein. Daidzin + H2O <=> Daidzein + beta-D-Glucose (R13051, EC 3.2.1.21). Catalysed by beta-glucosidase: bglB (BZ19_411), BZ19_2894.
Genistin => Genistein. Genistin + H2O <=> Genistein + beta-D-Glucose (R13052, EC 3.2.1.21). Catalysed by beta-glucosidase: bglB, BZ19_2894.
Isoquercitrin => Quercetin. Isoquercitrin + H2O <=> Quercetin + beta-D-Glucose (R13065, EC 3.2.1.21). Catalysed by beta-glucosidase: bglB, BZ19_2894.
Naringenin 7-O-beta-D-glucoside => Naringenin. Naringenin 7-O-beta-D-glucoside + H2O <=> Naringenin + beta-D-Glucose (R13081, EC 3.2.1.21). Catalysed by beta-glucosidase: bglB, BZ19_2894.
